Path2Models BMID000000140763: Carbon fixation in photosynthetic organisms
Organism: Salinispora arenicola (strain CNS-205)
21 reactions and 42 genes.
The model assigns no subsystems; reactions are grouped by the KEGG pathway of their KEGG reaction, so a group may be only a fragment of its pathway. Arrows are two-way because the pipeline did not curate directions.

reaction | equation | compartment | EC | gene rule | PMID
MNXR2184_i: D-fructose-1,6-bisphosphate D-glyceraldehyde-3-phosphate-lyase (glycerone-phosphate-forming) | D-fructofuranose 1,6-bisphosphate(4-) <=> D-glyceraldehyde 3-phosphate + glycerone phosphate | intracellular | 4.1.2.13 | Sare_0135 or MetaCyc_GH66_139_MONOMER | -
MNXR2549_i: D-glyceraldehyde-3-phosphate:NAD+ oxidoreductase (phosphorylating) | H(+) + NADH(2-) + 3-phosphonato-D-glyceroyl phosphate(4-) <=> D-glyceraldehyde 3-phosphate + NAD(+) + phosphate | intracellular | 1.2.1.12, 1.2.1.13, 1.2.1.59 | Sare_3325 or MetaCyc_GH66_3361_MONOMER | -
MNXR5115_i: D-glyceraldehyde-3-phosphate aldose-ketose-isomerase | glycerone phosphate <=> D-glyceraldehyde 3-phosphate | intracellular | 5.3.1.1 | Sare_3323 or MetaCyc_GH66_3359_MONOMER | -
MNXR56324_i: Sedoheptulose-7-phosphate:D-glyceraldehyde-3-phosphate glycolaldehyde transferase | sedoheptulose 7-phosphate(2-) + D-glyceraldehyde 3-phosphate <=> D-xylulose 5-phosphate(2-) + D-ribose 5-phosphate | intracellular | 2.2.1.1 | Sare_1272 or Sare_1273 or Sare_3316 or Sare_4985 or Sare_4986 or MetaCyc_GH66_112_MONOMER or MetaCyc_GH66_1296_MONOMER or MetaCyc_GH66_2271_MONOMER or MetaCyc_GH66_2702_MONOMER or MetaCyc_GH66_3352_MONOMER or MetaCyc_GH66_5047_MONOMER | -
MNXR55894_i: D-ribose-5-phosphate aldose-ketose-isomerase | D-ribulose 5-phosphate(2-) <=> D-ribose 5-phosphate | intracellular | 5.3.1.20, 5.3.1.6 | Sare_3889 or MetaCyc_GH66_3935_MONOMER | -
MNXR4653_i: D-Ribulose-5-phosphate 3-epimerase | D-xylulose 5-phosphate(2-) <=> D-ribulose 5-phosphate(2-) | intracellular | 5.1.3.1 | Sare_1865 or MetaCyc_GH66_1893_MONOMER | -
MNXR35646_i: D-Fructose 6-phosphate:D-glyceraldehyde-3-phosphate glycolaldehyde transferase | D-xylulose 5-phosphate(2-) + D-erythrose 4-phosphate(2-) <=> D-glyceraldehyde 3-phosphate + beta-D-fructofuranose 6-phosphate(2-) | intracellular | 2.2.1.1 | Sare_1272 or Sare_1273 or Sare_3316 or Sare_4985 or Sare_4986 or MetaCyc_GH66_112_MONOMER or MetaCyc_GH66_1296_MONOMER or MetaCyc_GH66_2271_MONOMER or MetaCyc_GH66_2702_MONOMER or MetaCyc_GH66_3352_MONOMER or MetaCyc_GH66_5047_MONOMER | -
MNXR5894_i: D-Xylulose 5-phosphate D-glyceraldehyde-3-phosphate-lyase (adding phosphate; acetyl-phosphate-forming) | H2O + acetyl phosphate(2-) + D-glyceraldehyde 3-phosphate <=> D-xylulose 5-phosphate(2-) + phosphate | intracellular | 4.1.2.22, 4.1.2.9 | Sare_1533 or MetaCyc_GH66_1561_MONOMER | -
MNXR2550_i: D-glyceraldehyde-3-phosphate:NADP+ oxidoreductase (phosphorylating) | H(+) + 3-phosphonato-D-glyceroyl phosphate(4-) + NADPH <=> NADP(+) + D-glyceraldehyde 3-phosphate + phosphate | intracellular | 1.2.1.13, 1.2.1.59 | Sare_3325 | -
MNXR3468_i: (S)-malate:NADP+ oxidoreductase | H(+) + oxaloacetate + NADPH <=> NADP(+) + (S)-malate | intracellular | 1.1.1.299, 1.1.1.82 | Sare_4174 or MetaCyc_GH66_4224_MONOMER | -
MNXR3464_i: (S)-malate:NAD+ oxidoreductase | H(+) + NADH(2-) + oxaloacetate <=> NAD(+) + (S)-malate | intracellular | 1.1.1.299, 1.1.1.37, 1.1.1.38 | Sare_4174 or MetaCyc_GH66_804_MONOMER or MetaCyc_GH66_4277_MONOMER | -
MNXR3470_i: (S)-malate:NAD+ oxidoreductase (decarboxylating) | NAD(+) + (S)-malate <=> NADH(2-) + CO(2) + pyruvate | intracellular | 1.1.1.38, 1.1.1.39, 1.1.1.40, 4.1.1.3 | Sare_1406 or Sare_4075 or MetaCyc_GH66_4224_MONOMER or MetaCyc_GH66_1429_MONOMER or MetaCyc_GH66_4123_MONOMER | -
MNXR4381_i: phosphate:oxaloacetate carboxy-lyase (adding phosphate;phosphoenolpyruvate-forming) | H(+) + oxaloacetate + phosphate <=> CO(2) + H2O + phosphoenolpyruvate | intracellular | 4.1.1.31 | Sare_0828 or Sare_0807 | -
MNXR4383_i: ATP:oxaloacetate carboxy-lyase (transphosphorylating;phosphoenolpyruvate-forming) | CO(2) + ADP + phosphoenolpyruvate <=> ATP + oxaloacetate | intracellular | 4.1.1.49 | Sare_0807 or Sare_0828 | -
MNXR3471_i: (S)-Malate:NADP+ oxidoreductase(oxaloacetate-decarboxylating) | CO(2) + pyruvate + NADPH <=> NADP(+) + (S)-malate | intracellular | 1.1.1.38, 1.1.1.39, 1.1.1.40, 4.1.1.3 | MetaCyc_GH66_4224_MONOMER | -
MNXR4389_i: ATP:pyruvate,phosphate phosphotransferase | pyruvate + ATP + phosphate <=> H(+) + diphosphate(3-) + AMP + phosphoenolpyruvate | intracellular | 2.7.9.1 | Sare_3806 or MetaCyc_GH66_4603_MONOMER or MetaCyc_GH66_3847_MONOMER | -
MNXR32635_i: L-Alanine:2-oxoglutarate aminotransferase | pyruvate + L-glutamate <=> 2-oxoglutarate + L-alanine zwitterion | intracellular | 2.6.1.2 | Sare_1914 | -
MNXR39683_i: D-Fructose-1,6-bisphosphate 1-phosphohydrolase | H2O + D-fructofuranose 1,6-bisphosphate(4-) <=> beta-D-fructofuranose 6-phosphate(2-) + phosphate | intracellular | 3.1.3.11 | Sare_0820 or Sare_3497 or MetaCyc_GH66_833_MONOMER | -
MNXR37112_i: D-fructose-6-phosphate D-erythrose-4-phosphate-lyase (adding phosphate; acetyl-phosphate-forming) | H2O + D-erythrose 4-phosphate(2-) + acetyl phosphate(2-) <=> beta-D-fructofuranose 6-phosphate(2-) + phosphate | intracellular | 4.1.2.22, 4.1.2.9 | MetaCyc_GH66_1561_MONOMER | -
MNXR2186_i: Sedoheptulose 1,7-bisphosphate D-glyceraldehyde-3-phosphate-lyase | D-erythrose 4-phosphate(2-) + glycerone phosphate <=> sedoheptulose 1,7-bisphosphate(4-) | intracellular | 4.1.2.-, 4.1.2.13 | Sare_0135 | -
MNXR4189_i: ATP:3-phospho-D-glycerate 1-phosphotransferase | 3-phosphonato-D-glyceroyl phosphate(4-) + ADP <=> 3-phospho-D-glycerate + ATP | intracellular | 2.7.2.3 | Sare_3324 or MetaCyc_GH66_3360_MONOMER | -